Pathway: Degradation of flavonoids - Listeria ivanovii subsp. londoniensis WSLC 30151
KEGG pathway lio00946
Organism: Listeria ivanovii subsp. londoniensis WSLC 30151 (Prokaryotes > Bacteria > Bacilli > Listeria)
Genes are placed on KEGG's reference pathway by orthology. The organism may not use every step.
Class: Metabolism > Biosynthesis of other secondary metabolites

[Reactions]
Daidzin => Daidzein. Daidzin + H2O <=> Daidzein + beta-D-Glucose (R13051, EC 3.2.1.21). Catalysed by beta-glucosidase: JL53_06325, JL53_08910, JL53_09655; beta-glucosidase: JL53_02215.
Genistin => Genistein. Genistin + H2O <=> Genistein + beta-D-Glucose (R13052, EC 3.2.1.21). Catalysed by beta-glucosidase: JL53_06325, JL53_08910, JL53_09655; beta-glucosidase: JL53_02215.
Isoquercitrin => Quercetin. Isoquercitrin + H2O <=> Quercetin + beta-D-Glucose (R13065, EC 3.2.1.21). Catalysed by beta-glucosidase: JL53_06325, JL53_08910, JL53_09655; beta-glucosidase: JL53_02215.
Naringenin 7-O-beta-D-glucoside => Naringenin. Naringenin 7-O-beta-D-glucoside + H2O <=> Naringenin + beta-D-Glucose (R13081, EC 3.2.1.21). Catalysed by beta-glucosidase: JL53_06325, JL53_08910, JL53_09655; beta-glucosidase: JL53_02215.
